One subsystem of blankName (saracardoso/Metabolic_Models), a genome-scale metabolic model of Homo sapiens: 169 reactions and 205 genes (part 1 of 2).

- H+ + leukotriene C4 => 5-L-gamma-glutamyl + LTD4 in the extracellular. MAR01084 (EC 2.3.2.2), encoded by GGT5 or GGT1 or GGTLC2 or GGT7 or GGT2P or GGTLC1 or GGT6. PMID 6122208. MetaNetX MNXR113275. Closed in the default model.
- H2O + LTD4 => glycine + leukotriene E4 in the extracellular. MAR01085 (EC 3.4.13.19), encoded by DPEP1 or DPEP3 or DPEP2. PMID 3563417, 6293969. KEGG R05055; MetaNetX MNXR109294. Closed in the default model.
- CoA + H+ + N-acetyl-LTE4 <=> acetyl-CoA + leukotriene E4 in the cytosol. MAR01088 (EC 2.3.1.-), encoded by ZDHHC6 or HHAT or LPCAT2 or NAT14 or SH3GLB1 or ZDHHC8 or PNPLA3 or NAA10 or PORCN or ZDHHC15 or PLA2G15 or ZDHHC2 or YKT6 or NAT9 or NAA40 or LPCAT3 or NAA50 or NAA60 or LPGAT1 or MBOAT7 or PLAAT2 or NAT10 or ZDHHC4 or ESCO1 or MBOAT2 or NAT8 or LIPT1 or LPCAT1 or ZDHHC7 or ZDHHC5 or ZDHHC1 or ZDHHC12 or ZDHHC3 or ZDHHC19 or NAT16 or ZDHHC16 or ESCO2 or MBOAT1 or LCLAT1 or NAA20 or ZDHHC24 or ZDHHC14 or ZDHHC21 or LPCAT4 or ZDHHC13 or ZDHHC22 or MBOAT4 or ZDHHC20 or DGAT2L6 or ZDHHC23 or SATL1 or ZDHHC17 or ZDHHC9 or ZDHHC11 or GLYATL3 or ZDHHC18 or ZDHHC11B or NAA80. PMID 9870464, 9755286, 10833489, 9526099. MetaNetX MNXR103657.
- H+ + leukotriene E4 => 11-trans-LTE4 in the cytosol. MAR01087, no gene assigned.
- CoA + H+ + N-acetyl-LTE4 <=> acetyl-CoA + leukotriene E4 in the nucleus. MAR01091 (EC 2.3.1.-), encoded by ZDHHC6 or HHAT or LPCAT2 or NAT14 or SH3GLB1 or ZDHHC8 or PNPLA3 or NAA10 or PORCN or ZDHHC15 or PLA2G15 or ZDHHC2 or YKT6 or NAT9 or NAA40 or LPCAT3 or NAA50 or NAA60 or LPGAT1 or MBOAT7 or PLAAT2 or NAT10 or ZDHHC4 or ESCO1 or MBOAT2 or NAT8 or LIPT1 or LPCAT1 or ZDHHC7 or ZDHHC5 or ZDHHC1 or ZDHHC12 or ZDHHC3 or ZDHHC19 or NAT16 or ZDHHC16 or ESCO2 or MBOAT1 or LCLAT1 or NAA20 or ZDHHC24 or ZDHHC14 or ZDHHC21 or LPCAT4 or ZDHHC13 or ZDHHC22 or MBOAT4 or ZDHHC20 or DGAT2L6 or ZDHHC23 or SATL1 or ZDHHC17 or ZDHHC9 or ZDHHC11 or GLYATL3 or ZDHHC18 or ZDHHC11B or NAA80. PMID 9870464, 9755286, 10833489, 9526099. MetaNetX MNXR103657.
- 5,6-epoxytetraene + H2O + NADP+ <=> H+ + leukotriene A4 + NADPH + O2 in the cytosol. MAR01093 (EC 1.13.11.31, 1.13.11.34), encoded by ALOX5 or ALOX12. PMID 10224163, 9870464, 11323741. MetaNetX MNXR103781.
- H2O + leukotriene A4 => leukotriene B4 in the cytosol. MAR01080 (EC 3.3.2.6, 3.4.11.6), encoded by LTA4H or RNPEP. PMID 6490615, 2995393. Rhea 22325, 22324; KEGG R03057; MetaNetX MNXR107919. Closed in the default model.
- leukotriene B4 + NAD+ => 12-keto-LTB4 + H+ + NADH in the cytosol. MAR01100 (EC 1.1.1.184), encoded by DHRS4 or CBR1 or CBR3. PMID 9862787, 11368003, 9799565. KEGG R03863; MetaNetX MNXR103764, MNXR108484.
- 12-keto-LTB4 + H+ + NADPH + O2 => 12-oxo-20-hydroxy-LTB4 + H2O + NADP+ in the cytosol. MAR01107 (EC 1.14.13.30), encoded by CYP4F11 or CYP4F22 or CYP4F2 or CYP4F8 or CYP4F3. PMID 9799565, 9862787, 11368003. MetaNetX MNXR103772.
- 12-oxo-20-hydroxy-LTB4 + H+ + NADPH + O2 => 12-oxo-20-dihydroxy-LTB4 + H2O + NADP+ in the cytosol. MAR01109 (EC 1.14.13.30), encoded by CYP4F11 or CYP4F22 or CYP4F2 or CYP4F8 or CYP4F3. PMID 9799565, 9862787, 11368003. MetaNetX MNXR103773.
- 12-oxo-20-dihydroxy-LTB4 + H+ + NADPH + O2 => 12-oxo-20-trihydroxy-LTB4 + H2O + NADP+ in the cytosol. MAR01111 (EC 1.14.13.30), encoded by CYP4F11 or CYP4F22 or CYP4F2 or CYP4F8 or CYP4F3. PMID 9799565, 9862787, 11368003. MetaNetX MNXR103774.
- 12-oxo-20-carboxy-LTB4 + H+ + H2O <=> 12-oxo-20-trihydroxy-LTB4 in the cytosol. MAR01114, no gene assigned. PMID 9799565, 9862787, 11368003. MetaNetX MNXR103776.
- 12,20-dioxo-LTB4 + H2O <=> 12-oxo-20-dihydroxy-LTB4 in the cytosol. MAR01113, no gene assigned. PMID 9799565, 9862787, 11368003. MetaNetX MNXR103775.
- 12-keto-LTB4 + GSH <=> 12-oxo-c-LTB3 in the cytosol. MAR01119 (EC 2.5.1.18), encoded by MGST1 or GSTO2 or GSTP1 or MGST2 or GSTT2 or GSTZ1 or GSTT2B or GSTM1 or GSTM5 or GSTM3 or MGST3 or PTGES or GSTO1 or HPGDS or GSTM4 or GSTA4 or GSTA3 or GSTA5 or GSTK1 or GSTM2 or GSTA1 or GSTA2. PMID 8244977. MetaNetX MNXR103551.
- 10,11-dihydro-12R-hydroxy-LTC4 + NADP+ <=> 12-oxo-c-LTB3 + H+ + NADPH in the cytosol. MAR01123 (EC 1.1.1.184), encoded by DHRS4 or CBR1 or CBR3. PMID 8244977. MetaNetX MNXR103552.
- 12-keto-LTB4 + H+ + NADH => 10,11-dihydro-12-oxo-LTB4 + NAD+ in the cytosol. MAR01228 (EC 1.3.1.-), encoded by PTGR1 or HSD17B12 or TECRL. PMID 9862787, 8244977. MetaNetX MNXR103897.
- 10,11-dihydro-12-oxo-LTB4 + H+ + NADPH => 10,11-dihydro-LTB4 + NADP+ in the cytosol. MAR01231 (EC 1.1.1.184), encoded by DHRS4 or CBR1 or CBR3. PMID 9862787, 8244977. MetaNetX MNXR103900.
- 10,11-dihydro-LTB4 + H+ + NADPH + O2 => 20-OH-10,11-dihydro-LTB4 + H2O + NADP+ in the cytosol. MAR01234 (EC 1.14.13.30), encoded by CYP4F11 or CYP4F22 or CYP4F2 or CYP4F8 or CYP4F3. PMID 9862787, 8244977. MetaNetX MNXR103902. Closed in the default model.
- 20-OH-10,11-dihydro-LTB4 + H+ + NADPH + O2 => 10,11-dihydro-20-dihydroxy-LTB4 + H2O + NADP+ in the cytosol. MAR01236 (EC 1.14.13.30), encoded by CYP4F11 or CYP4F22 or CYP4F2 or CYP4F8 or CYP4F3. PMID 9862787, 8244977. MetaNetX MNXR103904.
- 10,11-dihydro-20-dihydroxy-LTB4 + H+ + NADPH + O2 => 10,11-dihydro-20-trihydroxy-LTB4 + H2O + NADP+ in the cytosol. MAR01238 (EC 1.14.13.30), encoded by CYP4F11 or CYP4F22 or CYP4F2 or CYP4F8 or CYP4F3. PMID 9862787, 8244977. MetaNetX MNXR103903.
- 10,11-dihydro-20-trihydroxy-LTB4 <=> 20-COOH-10,11-dihydro-LTB4 + H+ + H2O in the cytosol. MAR01241, no gene assigned. MetaNetX MNXR103905.
- 20-COOH-10,11-dihydro-LTB4 + NADP+ => 20-COOH-LTB4 + H+ + NADPH in the cytosol. MAR01244 (EC 1.1.1.184), encoded by DHRS4 or CBR1 or CBR3. PMID 9862787, 8847485. MetaNetX MNXR103987. Closed in the default model.
- 20-COOH-LTB4 + 2 H+ + NADH <=> 20-oxo-LTB4 + H2O + NAD+ in the cytosol. MAR01132 (EC 1.2.1.3), encoded by ALDH3A2 or ALDH2 or ALDH1B1 or ALDH9A1 or ALDH7A1. PMID 9799565, 9862787, 11368003. MetaNetX MNXR103766.
- 20-OH-LTB4 + NAD+ <=> 20-oxo-LTB4 + H+ + NADH in the cytosol. MAR01129 (EC 1.1.1.1), encoded by ADHFE1 or ADH6 or ADH1A or ADH7 or ADH1B or ADH5 or ADH4 or ADH1C. PMID 9862787, 11368003, 9799565. MetaNetX MNXR103765.
- 20-COOH-LTB4 + ATP + CoA => 20-CoA-20-oxo-LTB4 + AMP + PPi in the cytosol. MAR01248 (EC 6.2.1.3), encoded by ACSL4 or ACSBG1 or ACSL3 or ACSBG2 or SLC27A2 or ACSL1 or ACSL6 or ACSL5 or MEIKIN. PMID 9784915. MetaNetX MNXR103965. Closed in the default model.
- 10,11-dihydro-LTB4-CoA + AMP + PPi <=> 10,11-dihydro-LTB4 + ATP + CoA in the cytosol. MAR01263 (EC 6.2.1.3), encoded by ACSL4 or ACSBG1 or ACSL3 or ACSBG2 or SLC27A2 or ACSL1 or ACSL6 or ACSL5 or MEIKIN. PMID 9784915. MetaNetX MNXR103910.
- H+ + leukotriene B4 + NADPH + O2 => 20-OH-LTB4 + H2O + NADP+ in the cytosol. MAR01126 (EC 1.14.13.30), encoded by CYP4F11 or CYP4F22 or CYP4F2 or CYP4F8 or CYP4F3. KEGG R03866; MetaNetX MNXR108486.
- 20-OH-LTB4 + H+ + NADPH + O2 => 20-dihydroxy-LTB4 + H2O + NADP+ in the cytosol. MAR01137 (EC 1.14.13.30), encoded by CYP4F11 or CYP4F22 or CYP4F2 or CYP4F8 or CYP4F3. PMID 9799565, 9862787, 11368003. KEGG R03866; MetaNetX MNXR103768.
- 20-dihydroxy-LTB4 + H+ + NADPH + O2 => 20-trihydroxy-LTB4 + H2O + NADP+ in the cytosol. MAR01139 (EC 1.14.13.30), encoded by CYP4F11 or CYP4F22 or CYP4F2 or CYP4F8 or CYP4F3. PMID 9799565, 9862787, 11368003. MetaNetX MNXR103769.
- GSH + leukotriene A4 => leukotriene C4 in the cytosol. MAR01081 (EC 4.4.1.20), encoded by LTC4S. PMID 8052639, 7937884. Rhea 17619, 17617; KEGG R03059; MetaNetX MNXR101248.
- H2O + leukotriene C4 => glutamate + LTD4 in the cytosol. MAR04796 (EC 2.3.2.2), encoded by GGT5 or GGT1 or GGTLC2 or GGT7 or GGT2P or GGT6 or GGTLC3. PMID 1968061. KEGG R09875; MetaNetX MNXR100134, MNXR108487. Closed in the default model.
- H2O + leukotriene A4 => 12-epi-LTB4 in the cytosol. MAR01092, no gene assigned.
- H+ + leukotriene A4 + NADPH + O2 => 5,6-epoxytetraene + H2O + NADP+ in the nucleus. MAR01096 (EC 1.13.11.31, 1.13.11.34), encoded by ALOX5 or ALOX12. PMID 10224163, 9870464, 11323741. MetaNetX MNXR103781. Closed in the default model.
- 13,14-dihydro-15-oxo-lipoxin A4 + NADP+ <=> 15-oxo-lipoxin A4 + H+ + NADPH in the cytosol. MAR01098 (EC 1.1.1.-), encoded by HSD17B14 or HSD3B7 or DHRS2 or HTATIP2 or RDH10 or MDH1B or RDH12 or CBR4 or CTBP1 or RDH13 or BDH2 or HSD11B1L or SDR9C7 or SDR16C5 or HSD11B2 or SDR42E2 or SDR42E1 or WWOX or AKR1C1 or ADH5 or AKR1B10 or HSD17B11 or AKR1C4 or HSD17B8 or AKR1B15 or RDH14. PMID 10837478. MetaNetX MNXR103587.
- 15-oxo-lipoxin A4 + H+ + NADH <=> lipoxin A4 + NAD+ in the cytosol. MAR01097 (EC 1.1.1.141), encoded by HPGD.
- 13,14-dihydro-15-oxo-lipoxin A4 + H+ + NADPH <=> 13,14-dihydro-lipoxin A4 + NADP+ in the cytosol. MAR01099 (EC 1.1.1.141), encoded by HPGD.
- leukotriene B4 + NAD+ => 12-keto-LTB4 + H+ + NADH in the mitochondria. MAR01101 (EC 1.1.1.184), encoded by DHRS4 or CBR1 or CBR3. PMID 9862787, 11368003, 9799565. KEGG R03863; MetaNetX MNXR103764, MNXR108484.
- 12-keto-LTB4 + GSH <=> 12-oxo-c-LTB3 in the mitochondria. MAR01120 (EC 2.5.1.18), encoded by MGST1 or GSTO2 or GSTP1 or MGST2 or GSTT2 or GSTZ1 or GSTT2B or GSTM1 or GSTM5 or GSTM3 or MGST3 or PTGES or GSTO1 or HPGDS or GSTM4 or GSTA4 or GSTA3 or GSTA5 or GSTK1 or GSTM2 or GSTA1 or GSTA2. PMID 8244977. MetaNetX MNXR103551.
- 10,11-dihydro-12R-hydroxy-LTC4 + NADP+ <=> 12-oxo-c-LTB3 + H+ + NADPH in the mitochondria. MAR01124 (EC 1.1.1.184), encoded by DHRS4 or CBR1 or CBR3. PMID 8244977. MetaNetX MNXR103552.
- 12-keto-LTB4 + H+ + NADH => 10,11-dihydro-12-oxo-LTB4 + NAD+ in the mitochondria. MAR01229 (EC 1.3.1.-), encoded by PTGR1 or HSD17B12 or TECRL. PMID 9862787, 8244977. MetaNetX MNXR103898. Closed in the default model.
- 10,11-dihydro-12-oxo-LTB4 + H+ + NADPH => 10,11-dihydro-LTB4 + NADP+ in the mitochondria. MAR01232 (EC 1.1.1.184), encoded by DHRS4 or CBR1 or CBR3. PMID 9862787, 8244977. MetaNetX MNXR103901. Closed in the default model.
- leukotriene B4 + NADP+ => 12-keto-LTB4 + H+ + NADPH in the mitochondria. MAR01102 (EC 1.1.1.184), encoded by DHRS4 or CBR1 or CBR3. PMID 7929234, 1326548. KEGG R03864; MetaNetX MNXR103916, MNXR108485. Closed in the default model.
- leukotriene B4 + NAD+ => 12-keto-LTB4 + H+ + NADH in the endoplasmic reticulum. MAR01103 (EC 1.1.1.184), encoded by DHRS4 or CBR1 or CBR3. PMID 9862787, 11368003, 9799565. KEGG R03863; MetaNetX MNXR103764, MNXR108484.
- 12-keto-LTB4 + H+ + NADPH + O2 => 12-oxo-20-hydroxy-LTB4 + H2O + NADP+ in the endoplasmic reticulum. MAR01108 (EC 1.14.13.30), encoded by CYP4F11 or CYP4F22 or CYP4F2 or CYP4F8 or CYP4F3. PMID 9799565, 9862787, 11368003. MetaNetX MNXR103772.
- 12-oxo-20-hydroxy-LTB4 + H+ + NADPH + O2 => 12-oxo-20-dihydroxy-LTB4 + H2O + NADP+ in the endoplasmic reticulum. MAR01110 (EC 1.14.13.30), encoded by CYP4F11 or CYP4F22 or CYP4F2 or CYP4F8 or CYP4F3. PMID 9799565, 9862787, 11368003. MetaNetX MNXR103773.
- 12-oxo-20-dihydroxy-LTB4 + H+ + NADPH + O2 => 12-oxo-20-trihydroxy-LTB4 + H2O + NADP+ in the endoplasmic reticulum. MAR01112 (EC 1.14.13.30), encoded by CYP4F11 or CYP4F22 or CYP4F2 or CYP4F8 or CYP4F3. PMID 9799565, 9862787, 11368003. MetaNetX MNXR103774.
- 12-oxo-20-carboxy-LTB4 + H+ + H2O <=> 12-oxo-20-trihydroxy-LTB4 in the endoplasmic reticulum. MAR01115, no gene assigned. PMID 9799565, 9862787, 11368003.
- 12-keto-LTB4 + GSH <=> 12-oxo-c-LTB3 in the endoplasmic reticulum. MAR01121 (EC 2.5.1.18), encoded by MGST1 or GSTO2 or GSTP1 or MGST2 or GSTT2 or GSTZ1 or GSTT2B or GSTM1 or GSTM5 or GSTM3 or MGST3 or PTGES or GSTO1 or HPGDS or GSTM4 or GSTA4 or GSTA3 or GSTA5 or GSTK1 or GSTM2 or GSTA1 or GSTA2. PMID 8244977. MetaNetX MNXR103551.
- leukotriene B4 + NADP+ => 12-keto-LTB4 + H+ + NADPH in the peroxisome. MAR01105 (EC 1.1.1.184), encoded by DHRS4 or CBR1 or CBR3. PMID 7929234, 1326548. KEGG R03864; MetaNetX MNXR103916, MNXR108485.
- 12-keto-LTB4 + GSH <=> 12-oxo-c-LTB3 in the peroxisome. MAR01122 (EC 2.5.1.18), encoded by MGST1 or GSTO2 or GSTP1 or MGST2 or GSTT2 or GSTZ1 or GSTT2B or GSTM1 or GSTM5 or GSTM3 or MGST3 or PTGES or GSTO1 or HPGDS or GSTM4 or GSTA4 or GSTA3 or GSTA5 or GSTK1 or GSTM2 or GSTA1 or GSTA2. PMID 8244977. MetaNetX MNXR103551.
- 10,11-dihydro-12R-hydroxy-LTC4 + NADP+ <=> 12-oxo-c-LTB3 + H+ + NADPH in the peroxisome. MAR01125 (EC 1.1.1.184), encoded by DHRS4 or CBR1 or CBR3. PMID 8244977. MetaNetX MNXR103552.
- 12-keto-LTB4 + H+ + NADH => 10,11-dihydro-12-oxo-LTB4 + NAD+ in the peroxisome. MAR01230 (EC 1.3.1.-), encoded by PTGR1 or HSD17B12 or TECRL. PMID 9862787, 8244977. MetaNetX MNXR103898.
- 10,11-dihydro-12-oxo-LTB4 + H+ + NADPH => 10,11-dihydro-LTB4 + NADP+ in the peroxisome. MAR01233 (EC 1.1.1.184), encoded by DHRS4 or CBR1 or CBR3. PMID 9862787, 8244977. MetaNetX MNXR103901. Closed in the default model.
- 10,11-dihydro-12-epi-LTB4 + NADP+ <=> 10,11-dihydro-12-oxo-LTB4 + H+ + NADPH in the peroxisome. MAR01282 (EC 1.1.1.184), encoded by DHRS4 or CBR1 or CBR3.
- leukotriene B4 + NAD+ => 12-keto-LTB4 + H+ + NADH in the peroxisome. MAR01106 (EC 1.1.1.184), encoded by DHRS4 or CBR1 or CBR3. PMID 9862787, 11368003, 9799565. KEGG R03863; MetaNetX MNXR103764, MNXR108484. Closed in the default model.
- 12-oxo-10,11-dihydro-20-COOH-LTB4 + NADP+ <=> 12-oxo-20-carboxy-LTB4 + H+ + NADPH in the cytosol. MAR01116 (EC 1.1.1.184), encoded by DHRS4 or CBR1 or CBR3. PMID 8244977, 9862787. MetaNetX MNXR103986.
- 12-oxo-10,11-dihydro-20-COOH-LTB4 + NADP+ <=> 12-oxo-20-carboxy-LTB4 + H+ + NADPH in the endoplasmic reticulum. MAR01117 (EC 1.1.1.184), encoded by DHRS4 or CBR1 or CBR3. PMID 8244977, 9862787. MetaNetX MNXR103986.
- H+ + leukotriene B4 + NADPH + O2 => 20-OH-LTB4 + H2O + NADP+ in the mitochondria. MAR01127 (EC 1.14.13.30), encoded by CYP4F11 or CYP4F22 or CYP4F2 or CYP4F8 or CYP4F3. KEGG R03866; MetaNetX MNXR108486. Closed in the default model.
- 20-OH-LTB4 + NAD+ => 20-oxo-LTB4 + H+ + NADH in the mitochondria. MAR01130 (EC 1.1.1.1), encoded by ADHFE1 or ADH6 or ADH1A or ADH7 or ADH1B or ADH5 or ADH4 or ADH1C. PMID 9862787, 11368003, 9799565. MetaNetX MNXR103765. Closed in the default model.
- H+ + leukotriene B4 + NADPH + O2 => 20-OH-LTB4 + H2O + NADP+ in the endoplasmic reticulum. MAR01128 (EC 1.14.13.30), encoded by CYP4F11 or CYP4F22 or CYP4F2 or CYP4F8 or CYP4F3. KEGG R03866; MetaNetX MNXR108486. Closed in the default model.
- 20-OH-LTB4 + NAD+ => 20-oxo-LTB4 + H+ + NADH in the endoplasmic reticulum. MAR01131 (EC 1.1.1.1), encoded by ADHFE1 or ADH6 or ADH1A or ADH7 or ADH1B or ADH5 or ADH4 or ADH1C. PMID 9862787, 11368003, 9799565. MetaNetX MNXR103765. Closed in the default model.
- 20-OH-LTB4 + H+ + NADPH + O2 => 20-dihydroxy-LTB4 + H2O + NADP+ in the endoplasmic reticulum. MAR01138 (EC 1.14.13.30), encoded by CYP4F11 or CYP4F22 or CYP4F2 or CYP4F8 or CYP4F3. PMID 9799565, 9862787, 11368003. KEGG R03866; MetaNetX MNXR103768. Closed in the default model.
- 20-dihydroxy-LTB4 => 20-oxo-LTB4 + H2O in the endoplasmic reticulum. MAR01136, no gene assigned. PMID 9799565, 9862787, 11368003. MetaNetX MNXR103771. Closed in the default model.
- 20-dihydroxy-LTB4 + H+ + NADPH + O2 => 20-trihydroxy-LTB4 + H2O + NADP+ in the endoplasmic reticulum. MAR01140 (EC 1.14.13.30), encoded by CYP4F11 or CYP4F22 or CYP4F2 or CYP4F8 or CYP4F3. PMID 9799565, 9862787, 11368003. MetaNetX MNXR103769. Closed in the default model.
- 20-COOH-LTB4 + 2 H+ + NADH => 20-oxo-LTB4 + H2O + NAD+ in the endoplasmic reticulum. MAR01134 (EC 1.2.1.3), encoded by ALDH3A2 or ALDH2 or ALDH1B1 or ALDH9A1 or ALDH7A1. PMID 9799565, 9862787, 11368003. MetaNetX MNXR103766. Closed in the default model.
- 20-COOH-LTB4 + H+ + H2O => 20-trihydroxy-LTB4 in the endoplasmic reticulum. MAR01142, no gene assigned. PMID 9799565, 9862787, 11368003. MetaNetX MNXR103770. Closed in the default model.
- 5-oxo-6-trans-LTB4 + H+ + NADPH <=> 6-trans-LTB4 + NADP+ in the cytosol. MAR01146 (EC 1.1.1.184), encoded by DHRS4 or CBR1 or CBR3. PMID 9694844. MetaNetX MNXR103868.
- 5-oxo-6-trans-LTB4 + H+ + NADPH <=> 6-trans-LTB4 + NADP+ in the mitochondria. MAR01147 (EC 1.1.1.184), encoded by DHRS4 or CBR1 or CBR3. PMID 9694844. MetaNetX MNXR103869.
- 5-oxo-6-trans-LTB4 + H+ + NADPH <=> 6-trans-LTB4 + NADP+ in the peroxisome. MAR01148 (EC 1.1.1.184), encoded by DHRS4 or CBR1 or CBR3. PMID 9694844. MetaNetX MNXR103869.
- 5-oxo-6-trans-LTB4 + H+ + NADPH <=> 6,7-dihydro-5-oxo-LTB4 + NADP+ in the cytosol. MAR01149, encoded by CYP3A43 or CYP2D6 or CYP3A5 or CYP2C18 or CYP2E1 or CYP2J2 or CYP19A1 or CYP1B1 or CYP2C9 or CYP2C8 or CYP1A1 or CYP1A2 or CYP4B1 or CYP2U1 or CYP3A4 or CYP3A7 or CYP2S1 or CYP4F11 or CYP4Z1 or CYP4F12 or CYP4X1 or CYP4F8 or CYP2B6 or CYP2F1 or CYP2A13 or CYP2A7 or CYP2A6 or CYP3A7-CYP3A51P. MetaNetX MNXR103870.
- 6,7-dihydro-5-oxo-LTB4 + H+ + NADPH <=> 6,7-dihydro-LTB4 + NADP+ in the cytosol. MAR01153 (EC 1.14.14.1), encoded by CYP3A43 or CYP2D6 or CYP3A5 or CYP2C18 or CYP2E1 or CYP2J2 or CYP19A1 or CYP1B1 or CYP2C9 or CYP2C8 or CYP1A1 or CYP1A2 or CYP4B1 or CYP2U1 or CYP3A4 or CYP3A7 or CYP2C19 or CYP2S1 or CYP4F11 or CYP4Z1 or CYP4F12 or CYP4X1 or CYP4F8 or CYP2B6 or CYP2F1 or CYP2A13 or CYP2A7 or CYP2A6 or CYP3A7-CYP3A51P. PMID 9694844. MetaNetX MNXR103871.
- 5-oxo-12(R)-hydroxy-eicosa-(8E,10E,14Z)-trienoyl-CoA + AMP + PPi <=> 6,7-dihydro-5-oxo-LTB4 + ATP + CoA in the cytosol. MAR01157 (EC 6.2.1.3), encoded by ACSL4 or ACSBG1 or ACSL3 or ACSBG2 or SLC27A2 or ACSL1 or ACSL6 or ACSL5 or MEIKIN. PMID 9784915. MetaNetX MNXR103873.
- 5-oxo-6-trans-LTB4 + H+ + NADPH <=> 6,7-dihydro-5-oxo-LTB4 + NADP+ in the mitochondria. MAR01150, encoded by CYP3A43 or CYP2D6 or CYP3A5 or CYP2C18 or CYP2E1 or CYP2J2 or CYP19A1 or CYP1B1 or CYP2C9 or CYP2C8 or CYP1A1 or CYP1A2 or CYP4B1 or CYP2U1 or CYP3A4 or CYP3A7 or CYP2S1 or CYP4F11 or CYP4Z1 or CYP4F12 or CYP4X1 or CYP4F8 or CYP2B6 or CYP2F1 or CYP2A13 or CYP2A7 or CYP2A6 or CYP3A7-CYP3A51P. MetaNetX MNXR103870.
- 6,7-dihydro-5-oxo-LTB4 + H+ + NADPH <=> 6,7-dihydro-LTB4 + NADP+ in the mitochondria. MAR01154 (EC 1.14.14.1), encoded by CYP3A43 or CYP2D6 or CYP3A5 or CYP2C18 or CYP2E1 or CYP2J2 or CYP19A1 or CYP1B1 or CYP2C9 or CYP2C8 or CYP1A1 or CYP1A2 or CYP4B1 or CYP2U1 or CYP3A4 or CYP3A7 or CYP2C19 or CYP2S1 or CYP4F11 or CYP4Z1 or CYP4F12 or CYP4X1 or CYP4F8 or CYP2B6 or CYP2F1 or CYP2A13 or CYP2A7 or CYP2A6 or CYP3A7-CYP3A51P. PMID 9694844.
- 5-oxo-6-trans-LTB4 + H+ + NADPH <=> 6,7-dihydro-5-oxo-LTB4 + NADP+ in the endoplasmic reticulum. MAR01151, encoded by CYP3A43 or CYP2D6 or CYP3A5 or CYP2C18 or CYP2E1 or CYP2J2 or CYP19A1 or CYP1B1 or CYP2C9 or CYP2C8 or CYP1A1 or CYP1A2 or CYP4B1 or CYP2U1 or CYP3A4 or CYP3A7 or CYP2S1 or CYP4F11 or CYP4Z1 or CYP4F12 or CYP4X1 or CYP4F8 or CYP2B6 or CYP2F1 or CYP2A13 or CYP2A7 or CYP2A6 or CYP3A7-CYP3A51P. MetaNetX MNXR103870.
- 6,7-dihydro-5-oxo-LTB4 + H+ + NADPH <=> 6,7-dihydro-LTB4 + NADP+ in the endoplasmic reticulum. MAR01155 (EC 1.14.14.1), encoded by CYP3A43 or CYP2D6 or CYP3A5 or CYP2C18 or CYP2E1 or CYP2J2 or CYP19A1 or CYP1B1 or CYP2C9 or CYP2C8 or CYP1A1 or CYP1A2 or CYP4B1 or CYP2U1 or CYP3A4 or CYP3A7 or CYP2C19 or CYP2S1 or CYP4F11 or CYP4Z1 or CYP4F12 or CYP4X1 or CYP4F8 or CYP2B6 or CYP2F1 or CYP2A13 or CYP2A7 or CYP2A6 or CYP3A7-CYP3A51P. PMID 9694844. MetaNetX MNXR103871.
- 5-oxo-12(R)-hydroxy-eicosa-(8E,10E,14Z)-trienoyl-CoA + AMP + PPi <=> 6,7-dihydro-5-oxo-LTB4 + ATP + CoA in the endoplasmic reticulum. MAR01159 (EC 6.2.1.3), encoded by ACSL4 or ACSBG1 or ACSL3 or ACSBG2 or SLC27A2 or ACSL1 or ACSL6 or ACSL5 or MEIKIN. PMID 9784915. MetaNetX MNXR103874.
- 5-oxo-6-trans-LTB4 + H+ + NADPH <=> 6,7-dihydro-5-oxo-LTB4 + NADP+ in the peroxisome. MAR01152, encoded by CYP3A43 or CYP2D6 or CYP3A5 or CYP2C18 or CYP2E1 or CYP2J2 or CYP19A1 or CYP1B1 or CYP2C9 or CYP2C8 or CYP1A1 or CYP1A2 or CYP4B1 or CYP2U1 or CYP3A4 or CYP3A7 or CYP2S1 or CYP4F11 or CYP4Z1 or CYP4F12 or CYP4X1 or CYP4F8 or CYP2B6 or CYP2F1 or CYP2A13 or CYP2A7 or CYP2A6 or CYP3A7-CYP3A51P. MetaNetX MNXR103870.
- 6,7-dihydro-5-oxo-LTB4 + H+ + NADPH <=> 6,7-dihydro-LTB4 + NADP+ in the peroxisome. MAR01156 (EC 1.14.14.1), encoded by CYP3A43 or CYP2D6 or CYP3A5 or CYP2C18 or CYP2E1 or CYP2J2 or CYP19A1 or CYP1B1 or CYP2C9 or CYP2C8 or CYP1A1 or CYP1A2 or CYP4B1 or CYP2U1 or CYP3A4 or CYP3A7 or CYP2C19 or CYP2S1 or CYP4F11 or CYP4Z1 or CYP4F12 or CYP4X1 or CYP4F8 or CYP2B6 or CYP2F1 or CYP2A13 or CYP2A7 or CYP2A6 or CYP3A7-CYP3A51P. PMID 9694844.
- 5-oxo-12(R)-hydroxy-eicosa-(8E,10E,14Z)-trienoyl-CoA + AMP + PPi => 6,7-dihydro-5-oxo-LTB4 + ATP + CoA in the mitochondria. MAR01158 (EC 6.2.1.3), encoded by ACSL4 or ACSBG1 or ACSL3 or ACSBG2 or SLC27A2 or ACSL1 or ACSL6 or ACSL5 or MEIKIN. PMID 9784915. MetaNetX MNXR103874. Closed in the default model.
- 5-oxo-12(R)-hydroxy-eicosa-(8E,10E,14Z)-trienoyl-CoA + AMP + PPi => 6,7-dihydro-5-oxo-LTB4 + ATP + CoA in the peroxisome. MAR01160 (EC 6.2.1.3), encoded by ACSL4 or ACSBG1 or ACSL3 or ACSBG2 or SLC27A2 or ACSL1 or ACSL6 or ACSL5 or MEIKIN. PMID 9784915. MetaNetX MNXR103874. Closed in the default model.

Subsystem: Leukotriene metabolism